KBase model GCF_000284155.1: Inositol phosphate metabolism
Organism: Rickettsia australis str. Cutlack
3 reactions and 1 gene.
The model file names no subsystems; reactions are grouped by the subsystem or pathway that their identifiers have in BiGG, VMH, KEGG or MetaCyc, so a group may be only a fragment of its pathway.

- H2O + Inositol 4-phosphate => Phosphate + L-Inositol in the cytosol. 1D-myo-Inositol 4-phosphate phosphohydrolase (EC 3.1.3.25), encoded by MC5_RS05805. KEGG R01186.
- D-glucose-6-phosphate => Inositol 1-phosphate in the cytosol. myo-Inositol-1-phosphate synthase, no gene assigned.
- H2O + Inositol 1-phosphate => Phosphate + L-Inositol in the cytosol. 1D-myo-Inositol 1-phosphate phosphohydrolase (EC 3.1.3.25), encoded by MC5_RS05805. KEGG R01185.